Pathway: Fatty acid metabolism - Helcobacillus massiliensis
KEGG pathway hmm01212
Organism: Helcobacillus massiliensis (Prokaryotes > Bacteria > Actinomycetota > Helcobacillus)
The steps and any description are KEGG's general ones. This genome's genes are matched to them by orthology.
Only part of this genome's gene assignments is listed here.
Class: Pathway map

## Fatty acid biosynthesis, initiation (module M00082, partly present)
(1) Acetyl-CoA => Malonyl-CoA. ATP + Acetyl-CoA + HCO3- <=> ADP + Orthophosphate + Malonyl-CoA (R00742, EC 6.4.1.2). Catalysed by acetyl-CoA/propionyl-CoA/long-chain acyl-CoA carboxylase, biotin carboxylase, biotin carboxyl carrier protein: R3I40_02390, R3I40_07655.
(2) Malonyl-CoA => Malonyl-[acyl-carrier protein]. Malonyl-CoA + Acyl-carrier protein <=> CoA + Malonyl-[acyl-carrier protein] (R01626, EC 2.3.1.39). Catalysed by [acyl-carrier-protein] S-malonyltransferase: R3I40_05380.
(3) From the substrate of step 1: Acetyl-CoA => Acetyl-[acyl-carrier protein]. Reaction R01624.
(4) Acetyl-[acyl-carrier protein] + Malonyl-[acyl-carrier protein] => Acetoacetyl-[acp]. Acetyl-[acyl-carrier protein] + Malonyl-[acyl-carrier protein] <=> Acetoacetyl-[acp] + CO2 + Acyl-carrier protein (R04355, EC 2.3.1.179). Catalysed by 3-oxoacyl-[acyl-carrier-protein] synthase II: R3I40_05395.
Alternative to steps 3-4: Acetyl-CoA + Malonyl-[acyl-carrier protein] => Acetoacetyl-[acp]. Acetyl-CoA + Malonyl-[acyl-carrier protein] <=> Acetoacetyl-[acp] + CoA + CO2 (R10707, EC 2.3.1.180). Catalysed by 3-oxoacyl-[acyl-carrier-protein] synthase III: R3I40_05385.

## Further reactions
Acetoacetyl-[acp] => (3R)-3-Hydroxybutanoyl-[acyl-carrier protein]. (3R)-3-Hydroxybutanoyl-[acyl-carrier protein] + NADP+ <=> Acetoacetyl-[acp] + NADPH + H+ (R04533, EC 1.1.1.100). Catalysed by 3-oxoacyl-[acyl-carrier protein] reductase: fabG (R3I40_04055), fabG (R3I40_04935), R3I40_07390.
Butyryl-[acp] + Malonyl-[acyl-carrier protein] => 3-Oxohexanoyl-[acp]. Butyryl-[acp] + Malonyl-[acyl-carrier protein] <=> 3-Oxohexanoyl-[acp] + CO2 + Acyl-carrier protein (R04952, EC 2.3.1.179). Catalysed by 3-oxoacyl-[acyl-carrier-protein] synthase II: R3I40_05395.
3-Oxohexanoyl-[acp] => (3R)-3-Hydroxyhexanoyl-[acyl-carrier protein]. (3R)-3-Hydroxyhexanoyl-[acyl-carrier protein] + NADP+ <=> 3-Oxohexanoyl-[acp] + NADPH + H+ (R04953, EC 1.1.1.100). Catalysed by 3-oxoacyl-[acyl-carrier protein] reductase: fabG, R3I40_07390.
Hexanoyl-[acp] + Malonyl-[acyl-carrier protein] => 3-Oxooctanoyl-[acp]. Hexanoyl-[acp] + Malonyl-[acyl-carrier protein] <=> 3-Oxooctanoyl-[acp] + CO2 + Acyl-carrier protein (R04957, EC 2.3.1.179). Catalysed by 3-oxoacyl-[acyl-carrier-protein] synthase II: R3I40_05395.
3-Oxooctanoyl-[acp] => (3R)-3-Hydroxyoctanoyl-[acyl-carrier protein]. (3R)-3-Hydroxyoctanoyl-[acyl-carrier protein] + NADP+ <=> 3-Oxooctanoyl-[acp] + NADPH + H+ (R04536, EC 1.1.1.100). Catalysed by 3-oxoacyl-[acyl-carrier protein] reductase: fabG, R3I40_07390.
Octanoyl-[acp] + Malonyl-[acyl-carrier protein] => 3-Oxodecanoyl-[acp]. Octanoyl-[acp] + Malonyl-[acyl-carrier protein] <=> 3-Oxodecanoyl-[acp] + CO2 + Acyl-carrier protein (R04960, EC 2.3.1.179). Catalysed by 3-oxoacyl-[acyl-carrier-protein] synthase II: R3I40_05395.
3-Oxodecanoyl-[acp] => (3R)-3-Hydroxydecanoyl-[acyl-carrier protein]. (3R)-3-Hydroxydecanoyl-[acyl-carrier protein] + NADP+ <=> 3-Oxodecanoyl-[acp] + NADPH (R04534, EC 1.1.1.100). Catalysed by 3-oxoacyl-[acyl-carrier protein] reductase: fabG, R3I40_07390.
Decanoyl-[acp] + Malonyl-[acyl-carrier protein] => 3-Oxododecanoyl-[acp]. Decanoyl-[acp] + Malonyl-[acyl-carrier protein] <=> 3-Oxododecanoyl-[acp] + CO2 + Acyl-carrier protein (R04963, EC 2.3.1.179). Catalysed by 3-oxoacyl-[acyl-carrier-protein] synthase II: R3I40_05395.
3-Oxododecanoyl-[acp] => (3R)-3-Hydroxydodecanoyl-[acyl-carrier protein]. (3R)-3-Hydroxydodecanoyl-[acyl-carrier protein] + NADP+ <=> 3-Oxododecanoyl-[acp] + NADPH + H+ (R04964, EC 1.1.1.100). Catalysed by 3-oxoacyl-[acyl-carrier protein] reductase: fabG, R3I40_07390.
Dodecanoyl-[acyl-carrier protein] + Malonyl-[acyl-carrier protein] => 3-Oxotetradecanoyl-[acp]. Dodecanoyl-[acyl-carrier protein] + Malonyl-[acyl-carrier protein] <=> 3-Oxotetradecanoyl-[acp] + CO2 + Acyl-carrier protein (R04726, EC 2.3.1.179). Catalysed by 3-oxoacyl-[acyl-carrier-protein] synthase II: R3I40_05395.
3-Oxotetradecanoyl-[acp] => (3R)-3-Hydroxytetradecanoyl-[acyl-carrier protein]. (3R)-3-Hydroxytetradecanoyl-[acyl-carrier protein] + NADP+ <=> 3-Oxotetradecanoyl-[acp] + NADPH + H+ (R04566, EC 1.1.1.100). Catalysed by 3-oxoacyl-[acyl-carrier protein] reductase: fabG, R3I40_07390.
Tetradecanoyl-[acp] + Malonyl-[acyl-carrier protein] => 3-Oxohexadecanoyl-[acp]. Tetradecanoyl-[acp] + Malonyl-[acyl-carrier protein] <=> 3-Oxohexadecanoyl-[acp] + CO2 + Acyl-carrier protein (R04968, EC 2.3.1.179). Catalysed by 3-oxoacyl-[acyl-carrier-protein] synthase II: R3I40_05395.
3-Oxohexadecanoyl-[acp] => (3R)-3-Hydroxypalmitoyl-[acyl-carrier protein]. (3R)-3-Hydroxypalmitoyl-[acyl-carrier protein] + NADP+ <=> 3-Oxohexadecanoyl-[acp] + NADPH + H+ (R04543, EC 1.1.1.100). Catalysed by 3-oxoacyl-[acyl-carrier protein] reductase: fabG, R3I40_07390.
Palmitoyl-CoA => trans-Hexadec-2-enoyl-CoA. Palmitoyl-CoA + FAD <=> trans-Hexadec-2-enoyl-CoA + FADH2 (R01279, EC 1.3.3.6). Catalysed by acyl-CoA oxidase: R3I40_07405.
Tetradecanoyl-CoA => trans-Tetradec-2-enoyl-CoA. Tetradecanoyl-CoA + FAD <=> trans-Tetradec-2-enoyl-CoA + FADH2 (R03990, EC 1.3.3.6). Catalysed by acyl-CoA oxidase: R3I40_07405.
Lauroyl-CoA => 2-trans-Dodecenoyl-CoA. Lauroyl-CoA + FAD <=> 2-trans-Dodecenoyl-CoA + FADH2 (R03857, EC 1.3.3.6). Catalysed by acyl-CoA oxidase: R3I40_07405.
Decanoyl-CoA => trans-Dec-2-enoyl-CoA. Decanoyl-CoA + FAD <=> trans-Dec-2-enoyl-CoA + FADH2 (R04754, EC 1.3.3.6). Catalysed by acyl-CoA oxidase: R3I40_07405.
Octanoyl-CoA => trans-Oct-2-enoyl-CoA. Octanoyl-CoA + FAD <=> trans-Oct-2-enoyl-CoA + FADH2 (R03777, EC 1.3.3.6). Catalysed by acyl-CoA oxidase: R3I40_07405.
Hexanoyl-CoA => trans-Hex-2-enoyl-CoA. Hexanoyl-CoA + FAD <=> trans-Hex-2-enoyl-CoA + FADH2 (R04751, EC 1.3.3.6). Catalysed by acyl-CoA oxidase: R3I40_07405.
3-Oxohexanoyl-CoA <=> Butanoyl-CoA + Acetyl-CoA. Acetyl-CoA + Butanoyl-CoA <=> CoA + 3-Oxohexanoyl-CoA (R01177, EC 2.3.1.9). Catalysed by acetyl-CoA C-acetyltransferase: R3I40_07395, R3I40_09580.
Butanoyl-CoA <=> Crotonoyl-CoA. Butanoyl-CoA + FAD <=> FADH2 + Crotonoyl-CoA (R01175, EC 1.3.3.6). Catalysed by acyl-CoA oxidase: R3I40_07405.
Acetoacetyl-CoA <=> Acetyl-CoA. 2 Acetyl-CoA <=> CoA + Acetoacetyl-CoA (R00238, EC 2.3.1.9). Catalysed by acetyl-CoA C-acetyltransferase: R3I40_07395, R3I40_09580.
(6Z,9Z,12Z,15Z,18Z,21Z)-Tetracosahexaenoyl-CoA => (2E,6Z,9Z,12Z,15Z,18Z,21Z)-Tetracosaheptaenoyl-CoA. (6Z,9Z,12Z,15Z,18Z,21Z)-Tetracosahexaenoyl-CoA + Oxygen <=> (2E,6Z,9Z,12Z,15Z,18Z,21Z)-Tetracosaheptaenoyl-CoA + Hydrogen peroxide (R07934, EC 1.3.3.6). Catalysed by acyl-CoA oxidase: R3I40_07405.
(6Z,9Z,12Z,15Z,18Z)-Tetracosapentaenoyl-CoA => (2E,6Z,9Z,12Z,15Z,18Z)-Tetracosahexaenoyl-CoA. (6Z,9Z,12Z,15Z,18Z)-Tetracosapentaenoyl-CoA + Oxygen <=> (2E,6Z,9Z,12Z,15Z,18Z)-Tetracosahexaenoyl-CoA + Hydrogen peroxide (R07950, EC 1.3.3.6). Catalysed by acyl-CoA oxidase: R3I40_07405.
Hexadecanoic acid => Palmitoyl-CoA. ATP + Hexadecanoic acid + CoA <=> AMP + Palmitoyl-CoA + Diphosphate (R01280, EC 6.2.1.3). Catalysed by long-chain-fatty-acid---CoA ligase: R3I40_04235, R3I40_06365.
Hexadecanoyl-[acp] => 3-Oxostearoyl-[acp]. Hexadecanoyl-[acp] + Malonyl-[acyl-carrier protein] <=> 3-Oxostearoyl-[acp] + Acyl-carrier protein + CO2 (R07762, EC 2.3.1.179). Catalysed by 3-oxoacyl-[acyl-carrier-protein] synthase II: R3I40_05395.
3-Oxostearoyl-[acp] => (3R)-3-Hydroxyoctadecanoyl-[acyl-carrier protein]. 3-Oxostearoyl-[acp] + NADPH + H+ <=> (3R)-3-Hydroxyoctadecanoyl-[acyl-carrier protein] + NADP+ (R07763, EC 1.1.1.100). Catalysed by 3-oxoacyl-[acyl-carrier protein] reductase: fabG, R3I40_07390.

## Modules complete in this genome
beta-Oxidation, acyl-CoA synthesis (M00086)
